One subsystem of Aliivibrio_sp_A13_bc59_testmultiplegenomes (TheMEMOLab/SalmonMicrobialGenomeAtlas_SMGA), a genome-scale metabolic model of an organism or community that the file does not name: 3 reactions and 4 genes.
The model file names no subsystems; reactions are grouped by the subsystem or pathway that their identifiers have in BiGG, VMH, KEGG or MetaCyc, so a group may be only a fragment of its pathway.

1. D Fructose 6 phosphate D glyceraldehyde 3 phosphate glycolaldehyde transferase, EC 2.2.1.1
   D-Fructose 6-phosphate + Glyceraldehyde 3-phosphate <-> D-Erythrose 4-phosphate + D-Xylulose 5-phosphate  (cytosol)
   Genes: Aliivibrio_sp._A13_bc59__testmultiplegenomes.RAST.CDS.1865 or Aliivibrio_sp._A13_bc59__testmultiplegenomes.RAST.CDS.3829

2. Sedoheptulose 1 7 bisphosphate D glyceraldehyde 3 phosphate lyase, EC 4.1.2.-, 4.1.2.13
   Sedoheptulose 1,7-bisphosphate <-> Dihydroxyacetone phosphate + D-Erythrose 4-phosphate  (cytosol)
   Genes: Aliivibrio_sp._A13_bc59__testmultiplegenomes.RAST.CDS.1862

3. ATP D ribulose 5 phosphate 1 phosphotransferase, EC 2.7.1.19
   ATP + D-Ribulose 5-phosphate -> H+ + ADP + D-Ribulose 1,5-bisphosphate  (cytosol)
   Genes: Aliivibrio_sp._A13_bc59__testmultiplegenomes.RAST.CDS.2522

Subsystem: Carbon fixation in photosynthetic organisms